Gut microbiome atlas model msp_0499: Glyoxylate and dicarboxylate metabolism
Organism: [Clostridium] sp. CAG:590 (metagenomic species pangenome msp_0499)
7 reactions.
The model file names no subsystems; reactions are grouped by the subsystem or pathway that their identifiers have in BiGG, VMH, KEGG or MetaCyc, so a group may be only a fragment of its pathway.

- NAD + Formate => NADH + CO2 in the cytosol. Formate:NAD+ oxidoreductase (EC 1.2.1.2), no gene assigned.
- H2O + 2-Phosphoglycolate => Phosphate + H+ + Glycolate in the cytosol. 2-Phosphoglycolate phosphohydrolase (EC 3.1.3.18), no gene assigned.
- O2 + Glycolate => H2O2 + Glyoxalate in the cytosol. (S)-2-Hydroxy-acid:oxygen 2-oxidoreductase (EC 1.1.3.15), no gene assigned.
- NADH + Glyoxalate + H+ => NAD + Glycolate in the cytosol. Glycolate:NAD+ oxidoreductase (EC 1.1.1.26, 1.1.1.29), no gene assigned.
- NAD + 1,2-Ethanediol <=> NADH + H+ + Glycolaldehyde in the cytosol. Glycol:NAD+ oxidoreductase (EC 1.1.1.77), no gene assigned.
- H2O + NAD + Glycolaldehyde => NADH + 2 H+ + Glycolate in the cytosol. glycolaldehyde:NAD+ oxidoreductase (EC 1.2.1.21), no gene assigned.
- 2-Oxoglutarate + L-Glutamine + 2 H+ + 2 Reducedferredoxin => 2 L-Glutamate + 2 Oxidizedferredoxin in the cytosol. L-Glutamate:ferredoxin oxidoreductase (transaminating) (EC 1.4.7.1), no gene assigned.